Cardiolipin Biosynthesis CL(15:1(9Z)/15:1(9Z)/16:1(11Z)/18:0) (SMP0011388, PW012246)

Organism: Saccharomyces cerevisiae
Category: Metabolic

Description
The biosynthesis of cardiolipin (CL) begins in the endoplasmic reticulum. Glycerone phosphate interacts with an NADPH resulting in the release of NADP and glycerol 3-phosphate. Glycerol 3-phosphate reacts with glycerol-3-phosphate O-acyltransferase resulting in the release of 1-acyl-sn-glycerol 3-phosphate (lysophosphatidic acid or LysoPA). The resulting compound reacts with an acyl-CoA via lysophosphatidate acyltransferase, resulting in the release of a phosphatidic acid (PA or 1,2-diacyl-sn-glycerol 3-phosphate). Phosphatidic acid is transported to the mitochondrial outer membrane. Once in, it gets transported into the mitochondrial inner membrane. The phosphatidic acid reacts with cytidine triphosphate through a phosphatidate cytidyltransferase resulting in the release of a CDP-diacylglycerol (CDP-DG). The resulting compound reacts with a glycerol 3-phosphate through a CDP-diacylglycerol-glycerol-3-phosphate 3-phosphatidyltransferase resulting in the release of cytidine monophosphate and phosphatidylglycerophosphate (PGP). PGP reacts with phosphatidylglycerophosphatase GEP4 resulting in the release of phosphatidylglycerol (PG). PG reacts with a CDP-DG through a cardiolipin synthase resulting in the release of CL and cytidine monophosphate. Cardiolipin remodelling begins with the removal of an acyl chain to form 1-monolysocardiolipin (1-MLCL) via the lipase Cld1p. This is followed by the enzyme Taz1p transferring an acyl chain from a phospholipid (e.g. phosphatidylcholine) to reform cardiolipin.

Steps
1. Hydrogen Ion + Glycerone phosphate + NADPH => NADP + Glycerol 3-phosphate
2. (2E)-Hexadecenoyl-CoA + Glycerol 3-phosphate => Coenzyme A + 1-palmitoylglycerol 3-phosphate; catalyst: Glycerol-3-phosphate O-acyltransferase (GPT2, SCT1)
3. Palmityl-CoA + 1-palmitoylglycerol 3-phosphate => Coenzyme A + PA(15:1(9Z)/15:1(9Z)); catalyst: oleoyl-CoA: lysophosphatidate acyltransferase (LOA1, ALE1, TGL4, SLC1, TGL5)
4. Transport: PA(15:1(9Z)/15:1(9Z)) [Mitochondrial Outer Membrane] => PA(15:1(9Z)/15:1(9Z)) [Inner Membrane]; transporter: Ups1/Mdm35p heterodimer (UPS1, MDM35)
5. Transport: PA(15:1(9Z)/15:1(9Z)) [Endoplasmic Reticulum] => PA(15:1(9Z)/15:1(9Z)) [Mitochondrial Outer Membrane]; transporter: ERMES COMPLEX (MMM1, MDM12, MDM10, MDM34)
6. Cytidine triphosphate + Hydrogen Ion + PA(15:1(9Z)/15:1(9Z)) => CDP-DG(15:1(9Z)/15:1(9Z)) + Pyrophosphate; catalyst: Phosphatidate cytidylyltransferase (CDS1, TAM41); EC 2.7.7.41
7. CDP-DG(15:1(9Z)/15:1(9Z)) + Glycerol 3-phosphate => PGP(15:1(9Z)/15:1(9Z)) + Cytidine monophosphate + Hydrogen Ion; catalyst: CDP-diacylglycerol--glycerol-3-phosphate 3-phosphatidyltransferase (PGS1); EC 2.7.8.5
8. PGP(15:1(9Z)/15:1(9Z)) + Water => PG(15:1(9Z)/15:1(9Z)) + Phosphate; catalyst: Phosphatidylglycerophosphatase GEP4, mitochondrial (GEP4); EC 3.1.3.27
9. PG(15:1(9Z)/15:1(9Z)) + CDP-DG(16:1(11Z)/18:0) => Cytidine monophosphate + CL(15:1(9Z)/15:1(9Z)/16:1(11Z)/18:0) + Hydrogen Ion; catalyst: Cardiolipin synthase (CMP-forming) (CRD1); EC 2.7.8.41
10. CL(15:1(9Z)/15:1(9Z)/16:1(11Z)/18:0) => CL(15:1(9Z)/15:1(9Z)/16:1(11Z)/18:0) (the change is not specified)
11. CL(15:1(9Z)/15:1(9Z)/16:1(11Z)/18:0) => 1-MLCL(0:0/16:0/16:0/16:0); catalyst: lipase Cldp1 (CENPK1137D_3078)
12. 1-MLCL(0:0/16:0/16:0/16:0) => 2-MLCL(16:0/16:0/16:0/0:0)
13. 2-MLCL(16:0/16:0/16:0/0:0) => 2-MLCL(16:0/16:0/16:0/0:0) (the change is not specified)
14. 2-MLCL(16:0/16:0/16:0/0:0) => CL(15:1(9Z)/15:1(9Z)/16:1(11Z)/18:0); catalyst: transacylase Taz1p (CENPK1137D_1833)

Proteins
Glycerol-3-phosphate O-acyltransferase 2 (GPT2, P36148); Glycerol-3-phosphate O-acyltransferase 1 (SCT1, P32784); acyl-CoA:lyso-phospholipid acyltransferase (ALE1, Q08548); Probable 1-acyl-sn-glycerol-3-phosphate acyltransferase (SLC1, P33333); Lipase 4 (TGL4, P36165); Lysophosphatidic acid:oleoyl-CoA acyltransferase 1 (LOA1, Q06508); Lipase 5 (TGL5, Q12043); CDP-diacylglycerol--glycerol-3-phosphate 3-phosphatidyltransferase (PGS1, P25578); Phosphatidate cytidylyltransferase, mitochondrial (TAM41, P53230); Phosphatidylglycerophosphatase GEP4, mitochondrial (GEP4, P38812); Protein UPS1, mitochondrial (UPS1, Q05776); Mitochondrial distribution and morphology protein 34 (MDM34, P53083); Phosphatidate cytidylyltransferase (CDS1, P38221); Mitochondrial distribution and morphology protein 35 (MDM35, O60200); Maintenance of mitochondrial morphology protein 1 (MMM1, P41800); Mitochondrial distribution and morphology protein 10 (MDM10, P18409); Mitochondrial distribution and morphology protein 12 (MDM12, Q92328); Cardiolipin synthase (CMP-forming) (CRD1, Q07560); lipase Cldp1 (CENPK1137D_3078, N1P9W4); transacylase Taz1p (CENPK1137D_1833, N1NWI7)

Metabolites
(2E)-Hexadecenoyl-CoA; 1-MLCL(0:0/16:0/16:0/16:0); 1-palmitoylglycerol 3-phosphate; 2-MLCL(16:0/16:0/16:0/0:0); CDP-DG(15:1(9Z)/15:1(9Z)); CDP-DG(16:1(11Z)/18:0); CL(15:1(9Z)/15:1(9Z)/16:1(11Z)/18:0); Coenzyme A; Cytidine monophosphate; Cytidine triphosphate; Glycerol 3-phosphate; Glycerone phosphate; Hydrogen Ion; NADP; NADPH; PA(15:1(9Z)/15:1(9Z)); PG(15:1(9Z)/15:1(9Z)); PGP(15:1(9Z)/15:1(9Z)); Palmityl-CoA; Phosphate; Pyrophosphate; Water